AGORA2 Escherichia coli PA41: Vitamin B12 metabolism
Organism: Escherichia coli PA41
20 reactions and 13 genes.

- adenosyl-cobyric acid + 1-Aminopropan-2-ol + ATP → Adenosyl cobinamide + ADP + proton + hydrogenphosphate in the cytosol. adenosylcobinamide-phosphate synthase (EC 6.3.1.10), encoded by 1005509.3.1503.peg. MetaNetX MNXR81553.
- Adenosyl cobinamide + ATP → Adenosyl cobinamide phosphate + ADP + proton in the cytosol. Adenosyl cobinamide kinase (EC 2.7.1.156), encoded by BF00_RS13050. MetaNetX MNXR81559.
- Adenosyl cobinamide phosphate + GTP + proton → Adenosine-GDP-cobinamide + Diphosphate in the cytosol. Adenosyl cobinamide phosphate guanyltransferase (EC 2.7.1.156), encoded by 1005509.3.2606_35.peg. MetaNetX MNXR356.
- Adenosine-GDP-cobinamide + N1-(alpha-D-ribosyl)-5,6-dimethylbenzimidazole → Adenosylcobalamin + GMP + proton in the cytosol. Adenosylcobalamin 5-phosphate synthase (EC 3.1.3.73), encoded by 1005509.3.2605_37.peg. MetaNetX MNXR81563.
- ATP + Cob(I)alamin + proton ⇌ Adenosylcobalamin + triphosphate(5-) in the cytosol. cob(I)alamin adenosyltransferase (EC 2.5.1.17), no gene assigned. MetaNetX MNXR81874.
- ATP + Cobinamide + proton ⇌ Adenosyl cobinamide + triphosphate(5-) in the cytosol. Cobinamide adenyltransferase (EC 2.5.1.17), encoded by BF00_RS21490 or BF00_RS16790. MetaNetX MNXR81868.
- Adenosyl cobinamide + GTP → Adenosyl cobinamide phosphate + GDP + proton in the cytosol. Adenosyl cobinamide kinase (GTP) (EC 2.7.1.156), encoded by BF00_RS13050. MetaNetX MNXR85460.
- adenosyl-cobyric acid + D-1-Aminopropan-2-ol O-phosphate + ATP → Adenosyl cobinamide phosphate + ADP + proton + hydrogenphosphate in the cytosol. adenosylcobinamide-phosphate synthase (EC 6.3.1.10), encoded by 1005509.3.1503.peg. MetaNetX MNXR469.
- S-Adenosyl-L-methionine + cobalt-precorrin 4 → S-Adenosyl-L-homocysteine + cobalt-precorrin 5 + proton in the cytosol. precorrin-4 C11-methyltransferase (EC 2.1.1.133), no gene assigned. MetaNetX MNXR68568.
- S-Adenosyl-L-methionine + Precorrin 1 ⇌ S-Adenosyl-L-homocysteine + dihydrosirohydrochlorin in the cytosol. S adenosyl L methionine precorrin 1 C methyltransferase, encoded by BF00_RS05895. MetaNetX MNXR6043.
- S-Adenosyl-L-methionine + Uroporphyrinogen III ⇌ S-Adenosyl-L-homocysteine + proton + Precorrin 1 in the cytosol. S adenosyl L methionine uroporphyrinogen III C methyltransferase, encoded by BF00_RS05895. MetaNetX MNXR5475.
- dihydrosirohydrochlorin + Nicotinamide adenine dinucleotide → proton + Nicotinamide adenine dinucleotide - reduced + sirohydrochlorin in the cytosol. sirohydrochlorin dehydrogenase (NAD) (EC 1.3.1.76, 2.1.1.107), encoded by 1005509.3.4154_1.peg or 1005509.3.4154_1.peg. MetaNetX MNXR69898.
- Fe2+ + sirohydrochlorin → 3 proton + Siroheme in the cytosol. sirohydrochlorin ferrochelatase (EC 2.1.1.107, 1.3.1.76, 4.99.1.4), encoded by BF00_RS05895. MetaNetX MNXR69900.
- S-Adenosyl-L-methionine + cobalt-precorrin 5 + Water → Acetaldehyde + S-Adenosyl-L-homocysteine + cobalt-precorrin 6 + proton in the cytosol. precorrin-5 C1-methyltransferase (EC 2.1.1.-), no gene assigned. MetaNetX MNXR68569.
- 2 S-Adenosyl-L-methionine + Coproporphyrinogen III → 2 Carbon dioxide + 2 5-Deoxyadenosine + 2 L-methionine + Protoporphyrinogen IX in the cytosol. Oxygen Independent coproporphyrinogen-III oxidase (EC 1.3.99.22), encoded by BF00_RS03200. MetaNetX MNXR1273.
- 3 Fumarate + Protoporphyrinogen IX → Protoporphyrin + 3 Succinate in the cytosol. protoporphyrinogen oxidase (anaerobic) (EC 1.3.3.4), encoded by BF00_RS03245. MetaNetX MNXR69778.
- 2 Cob(II)yrinate a,c diamide + Nicotinamide adenine dinucleotide - reduced → 2 Cob(I)yrinate a,c diamide + proton + Nicotinamide adenine dinucleotide in the cytosol. cob(II)yrinic acid a,c-diamide reductase (EC 1.16.8.1), no gene assigned. MetaNetX MNXR71302.
- ATP + Cob(I)yrinate a,c diamide + proton → Adenosyl cobyrinate diamide + triphosphate(5-) in the cytosol. cob(I)yrinic acid a,c-diamide adenosyltransferase (EC 2.5.1.17), encoded by 1005509.3.1816_31.peg or 1005509.3.868_29.peg. MetaNetX MNXR82082.
- ATP + L-threonine → ADP + proton + L-Threonine O-3-phosphate in the cytosol. L threonine kinase (EC 2.7.1.177), no gene assigned. MetaNetX MNXR27465.
- N1-(5-Phospho-alpha-D-ribosyl)-5,6-dimethylbenzimidazole + Water → hydrogenphosphate + N1-(alpha-D-ribosyl)-5,6-dimethylbenzimidazole in the cytosol. alpha-ribazole 5-phosphate phosphatase (EC 3.1.3.-), encoded by BF00_RS21890. MetaNetX MNXR4671.

Genes: 1005509.3.2606_35.peg, 1005509.3.1503.peg, BF00_RS13050, 1005509.3.2605_37.peg, BF00_RS21490, BF00_RS16790, BF00_RS03200, 1005509.3.1816_31.peg, 1005509.3.868_29.peg, BF00_RS05895, BF00_RS03245, BF00_RS21890, 1005509.3.4154_1.peg